Negativibacillus_faecipullorum_corn_gapFilled_adapted (ParkinsonLab/Chicken_microbiome): L-lysine biosynthesis II
Organism: an organism or community that the file does not name
6 reactions and 4 genes.

reaction | equation | compartment | EC | gene rule | PMID
rxn00313_c0: meso-2,6-diaminoheptanedioate carboxy-lyase (L-lysine-forming) | H+ + meso-2,6-Diaminopimelate => CO2 + L-Lysine | cytosol | 4.1.1.20 | k141_424_4782_3514 | -
rxn00337_c0: ATP:L-aspartate 4-phosphotransferase | ATP + L-Aspartate <=> ADP + 4-Phospho-L-aspartate | cytosol | 2.7.2.4 | k141_819_2081_876 | -
rxn01643_c0: L-Aspartate-4-semialdehyde:NADP+ oxidoreductase (phosphorylating) | Phosphate + NADP + L-Aspartate4-semialdehyde <=> H+ + NADPH + 4-Phospho-L-aspartate | cytosol | 1.2.1.11 | k141_644_1452_436 | -
rxn01644_c0: L-Aspartate-4-semialdehyde hydro-lyase (adding pyruvate and cyclizing) | Pyruvate + L-Aspartate4-semialdehyde => H2O + H+ + (2S,4S)-4-Hydroxy-2,3,4,5-tetrahydrodipicolinate | cytosol | 4.3.3.7, 4.2.1.52 | - | -
rxn02928_c0: 2,3,4,5-Tetrahydrodipicolinate:NAD+ oxidoreductase | H+ + NADH + (2S,4S)-4-Hydroxy-2,3,4,5-tetrahydrodipicolinate => H2O + NAD + tetrahydrodipicolinate | cytosol | 1.17.1.8, 1.3.1.26 | k141_744_826_1440 | -
rxn02929_c0: 2,3,4,5-Tetrahydrodipicolinate:NADP+ oxidoreductase | H+ + NADPH + (2S,4S)-4-Hydroxy-2,3,4,5-tetrahydrodipicolinate => H2O + NADP + tetrahydrodipicolinate | cytosol | 1.17.1.8, 1.3.1.26 | k141_744_826_1440 | -